A KEGG organism pathway
Organism: Thalassotalea psychrophila (Prokaryotes > Bacteria > other Gammaproteobacteria > Thalassotalea)
Derived from the reference map by orthology, which does not show that the pathway is active here.
Only part of this genome's gene assignments is listed here.

[Reaction sequence 1]
1) Acetyl-[acyl-carrier protein] + Malonyl-[acyl-carrier protein] => Acetoacetyl-[acp]. Acetyl-[acyl-carrier protein] + Malonyl-[acyl-carrier protein] <=> Acetoacetyl-[acp] + CO2 + Acyl-carrier protein (R04355, EC 2.3.1.179, 2.3.1.41). Catalysed by 3-oxoacyl-[acyl-carrier-protein] synthase I: fabB (RGQ13_05740); 3-oxoacyl-[acyl-carrier-protein] synthase II: fabF (RGQ13_11960).
2) Acetoacetyl-[acp] => (3R)-3-Hydroxybutanoyl-[acyl-carrier protein]. (3R)-3-Hydroxybutanoyl-[acyl-carrier protein] + NADP+ <=> Acetoacetyl-[acp] + NADPH + H+ (R04533, EC 1.1.1.100). Catalysed by 3-oxoacyl-[acyl-carrier protein] reductase: RGQ13_09500, fabG (RGQ13_11970), RGQ13_12570.
3) (3R)-3-Hydroxybutanoyl-[acyl-carrier protein] => But-2-enoyl-[acyl-carrier protein]. (3R)-3-Hydroxybutanoyl-[acyl-carrier protein] <=> But-2-enoyl-[acyl-carrier protein] + H2O (R04428, EC 4.2.1.59). Catalysed by 3-hydroxyacyl-[acyl-carrier protein] dehydratase / trans-2-decenoyl-[acyl-carrier protein] isomerase: fabA (RGQ13_09870); 3-hydroxyacyl-[acyl-carrier-protein] dehydratase: fabZ (RGQ13_06875).
4) But-2-enoyl-[acyl-carrier protein] => Butyryl-[acp]. Butyryl-[acp] + NAD+ <=> But-2-enoyl-[acyl-carrier protein] + NADH + H+ (R04429, EC 1.3.1.9). Catalysed by enoyl-[acyl-carrier protein] reductase / trans-2-enoyl-CoA reductase (NAD+): RGQ13_05120.
5) Butyryl-[acp] + Malonyl-[acyl-carrier protein] => 3-Oxohexanoyl-[acp]. Butyryl-[acp] + Malonyl-[acyl-carrier protein] <=> 3-Oxohexanoyl-[acp] + CO2 + Acyl-carrier protein (R04952, EC 2.3.1.179, 2.3.1.41). Catalysed by 3-oxoacyl-[acyl-carrier-protein] synthase I: fabB; 3-oxoacyl-[acyl-carrier-protein] synthase II: fabF.
6) 3-Oxohexanoyl-[acp] => (3R)-3-Hydroxyhexanoyl-[acyl-carrier protein]. (3R)-3-Hydroxyhexanoyl-[acyl-carrier protein] + NADP+ <=> 3-Oxohexanoyl-[acp] + NADPH + H+ (R04953, EC 1.1.1.100). Catalysed by 3-oxoacyl-[acyl-carrier protein] reductase: RGQ13_09500, fabG, RGQ13_12570.
7) (3R)-3-Hydroxyhexanoyl-[acyl-carrier protein] => trans-Hex-2-enoyl-[acp]. (3R)-3-Hydroxyhexanoyl-[acyl-carrier protein] <=> trans-Hex-2-enoyl-[acp] + H2O (R04954, EC 4.2.1.59). Catalysed by 3-hydroxyacyl-[acyl-carrier protein] dehydratase / trans-2-decenoyl-[acyl-carrier protein] isomerase: fabA; 3-hydroxyacyl-[acyl-carrier-protein] dehydratase: fabZ.
8) trans-Hex-2-enoyl-[acp] => Hexanoyl-[acp]. Hexanoyl-[acp] + NAD+ <=> trans-Hex-2-enoyl-[acp] + NADH + H+ (R04955, EC 1.3.1.9). Catalysed by enoyl-[acyl-carrier protein] reductase / trans-2-enoyl-CoA reductase (NAD+): RGQ13_05120.
9) Hexanoyl-[acp] + Malonyl-[acyl-carrier protein] => 3-Oxooctanoyl-[acp]. Hexanoyl-[acp] + Malonyl-[acyl-carrier protein] <=> 3-Oxooctanoyl-[acp] + CO2 + Acyl-carrier protein (R04957, EC 2.3.1.179, 2.3.1.41). Catalysed by 3-oxoacyl-[acyl-carrier-protein] synthase I: fabB; 3-oxoacyl-[acyl-carrier-protein] synthase II: fabF.
10) 3-Oxooctanoyl-[acp] => (3R)-3-Hydroxyoctanoyl-[acyl-carrier protein]. (3R)-3-Hydroxyoctanoyl-[acyl-carrier protein] + NADP+ <=> 3-Oxooctanoyl-[acp] + NADPH + H+ (R04536, EC 1.1.1.100). Catalysed by 3-oxoacyl-[acyl-carrier protein] reductase: RGQ13_09500, fabG, RGQ13_12570.
11) (3R)-3-Hydroxyoctanoyl-[acyl-carrier protein] => trans-Oct-2-enoyl-[acp]. (3R)-3-Hydroxyoctanoyl-[acyl-carrier protein] <=> trans-Oct-2-enoyl-[acp] + H2O (R04537, EC 4.2.1.59). Catalysed by 3-hydroxyacyl-[acyl-carrier protein] dehydratase / trans-2-decenoyl-[acyl-carrier protein] isomerase: fabA; 3-hydroxyacyl-[acyl-carrier-protein] dehydratase: fabZ.
12) trans-Oct-2-enoyl-[acp] => Octanoyl-[acp]. Octanoyl-[acp] + NAD+ <=> trans-Oct-2-enoyl-[acp] + NADH + H+ (R04958, EC 1.3.1.9). Catalysed by enoyl-[acyl-carrier protein] reductase / trans-2-enoyl-CoA reductase (NAD+): RGQ13_05120.
13) Octanoyl-[acp] + Malonyl-[acyl-carrier protein] => 3-Oxodecanoyl-[acp]. Octanoyl-[acp] + Malonyl-[acyl-carrier protein] <=> 3-Oxodecanoyl-[acp] + CO2 + Acyl-carrier protein (R04960, EC 2.3.1.179, 2.3.1.41). Catalysed by 3-oxoacyl-[acyl-carrier-protein] synthase I: fabB; 3-oxoacyl-[acyl-carrier-protein] synthase II: fabF.
14) 3-Oxodecanoyl-[acp] => (3R)-3-Hydroxydecanoyl-[acyl-carrier protein]. (3R)-3-Hydroxydecanoyl-[acyl-carrier protein] + NADP+ <=> 3-Oxodecanoyl-[acp] + NADPH (R04534, EC 1.1.1.100). Catalysed by 3-oxoacyl-[acyl-carrier protein] reductase: RGQ13_09500, fabG, RGQ13_12570.
15) (3R)-3-Hydroxydecanoyl-[acyl-carrier protein] => trans-Dec-2-enoyl-[acp]. (3R)-3-Hydroxydecanoyl-[acyl-carrier protein] <=> trans-Dec-2-enoyl-[acp] + H2O (R04535, EC 4.2.1.59). Catalysed by 3-hydroxyacyl-[acyl-carrier protein] dehydratase / trans-2-decenoyl-[acyl-carrier protein] isomerase: fabA; 3-hydroxyacyl-[acyl-carrier-protein] dehydratase: fabZ.
16) trans-Dec-2-enoyl-[acp] => Decanoyl-[acp]. Decanoyl-[acp] + NAD+ <=> trans-Dec-2-enoyl-[acp] + NADH + H+ (R04961, EC 1.3.1.9). Catalysed by enoyl-[acyl-carrier protein] reductase / trans-2-enoyl-CoA reductase (NAD+): RGQ13_05120.
17) Decanoyl-[acp] + Malonyl-[acyl-carrier protein] => 3-Oxododecanoyl-[acp]. Decanoyl-[acp] + Malonyl-[acyl-carrier protein] <=> 3-Oxododecanoyl-[acp] + CO2 + Acyl-carrier protein (R04963, EC 2.3.1.179, 2.3.1.41). Catalysed by 3-oxoacyl-[acyl-carrier-protein] synthase I: fabB; 3-oxoacyl-[acyl-carrier-protein] synthase II: fabF.
18) 3-Oxododecanoyl-[acp] => (3R)-3-Hydroxydodecanoyl-[acyl-carrier protein]. (3R)-3-Hydroxydodecanoyl-[acyl-carrier protein] + NADP+ <=> 3-Oxododecanoyl-[acp] + NADPH + H+ (R04964, EC 1.1.1.100). Catalysed by 3-oxoacyl-[acyl-carrier protein] reductase: RGQ13_09500, fabG, RGQ13_12570.
19) (3R)-3-Hydroxydodecanoyl-[acyl-carrier protein] => trans-Dodec-2-enoyl-[acp]. (3R)-3-Hydroxydodecanoyl-[acyl-carrier protein] <=> trans-Dodec-2-enoyl-[acp] + H2O (R04965, EC 4.2.1.59). Catalysed by 3-hydroxyacyl-[acyl-carrier protein] dehydratase / trans-2-decenoyl-[acyl-carrier protein] isomerase: fabA; 3-hydroxyacyl-[acyl-carrier-protein] dehydratase: fabZ.
20) trans-Dodec-2-enoyl-[acp] => Dodecanoyl-[acyl-carrier protein]. Dodecanoyl-[acyl-carrier protein] + NAD+ <=> trans-Dodec-2-enoyl-[acp] + NADH + H+ (R04724, EC 1.3.1.9). Catalysed by enoyl-[acyl-carrier protein] reductase / trans-2-enoyl-CoA reductase (NAD+): RGQ13_05120.
21) Dodecanoyl-[acyl-carrier protein] + Malonyl-[acyl-carrier protein] => 3-Oxotetradecanoyl-[acp]. Dodecanoyl-[acyl-carrier protein] + Malonyl-[acyl-carrier protein] <=> 3-Oxotetradecanoyl-[acp] + CO2 + Acyl-carrier protein (R04726, EC 2.3.1.179, 2.3.1.41). Catalysed by 3-oxoacyl-[acyl-carrier-protein] synthase I: fabB; 3-oxoacyl-[acyl-carrier-protein] synthase II: fabF.
22) 3-Oxotetradecanoyl-[acp] => (3R)-3-Hydroxytetradecanoyl-[acyl-carrier protein]. (3R)-3-Hydroxytetradecanoyl-[acyl-carrier protein] + NADP+ <=> 3-Oxotetradecanoyl-[acp] + NADPH + H+ (R04566, EC 1.1.1.100). Catalysed by 3-oxoacyl-[acyl-carrier protein] reductase: RGQ13_09500, fabG, RGQ13_12570.
23) (3R)-3-Hydroxytetradecanoyl-[acyl-carrier protein] => trans-Tetradec-2-enoyl-[acp]. (3R)-3-Hydroxytetradecanoyl-[acyl-carrier protein] <=> trans-Tetradec-2-enoyl-[acp] + H2O (R04568, EC 4.2.1.59). Catalysed by 3-hydroxyacyl-[acyl-carrier protein] dehydratase / trans-2-decenoyl-[acyl-carrier protein] isomerase: fabA; 3-hydroxyacyl-[acyl-carrier-protein] dehydratase: fabZ.
24) trans-Tetradec-2-enoyl-[acp] => Tetradecanoyl-[acp]. Tetradecanoyl-[acp] + NAD+ <=> trans-Tetradec-2-enoyl-[acp] + NADH + H+ (R04966, EC 1.3.1.9). Catalysed by enoyl-[acyl-carrier protein] reductase / trans-2-enoyl-CoA reductase (NAD+): RGQ13_05120.
25) Tetradecanoyl-[acp] + Malonyl-[acyl-carrier protein] => 3-Oxohexadecanoyl-[acp]. Tetradecanoyl-[acp] + Malonyl-[acyl-carrier protein] <=> 3-Oxohexadecanoyl-[acp] + CO2 + Acyl-carrier protein (R04968, EC 2.3.1.179, 2.3.1.41). Catalysed by 3-oxoacyl-[acyl-carrier-protein] synthase I: fabB; 3-oxoacyl-[acyl-carrier-protein] synthase II: fabF.
26) 3-Oxohexadecanoyl-[acp] => (3R)-3-Hydroxypalmitoyl-[acyl-carrier protein]. (3R)-3-Hydroxypalmitoyl-[acyl-carrier protein] + NADP+ <=> 3-Oxohexadecanoyl-[acp] + NADPH + H+ (R04543, EC 1.1.1.100). Catalysed by 3-oxoacyl-[acyl-carrier protein] reductase: RGQ13_09500, fabG, RGQ13_12570.
27) (3R)-3-Hydroxypalmitoyl-[acyl-carrier protein] => trans-Hexadec-2-enoyl-[acp]. (3R)-3-Hydroxypalmitoyl-[acyl-carrier protein] <=> trans-Hexadec-2-enoyl-[acp] + H2O (R04544, EC 4.2.1.59). Catalysed by 3-hydroxyacyl-[acyl-carrier protein] dehydratase / trans-2-decenoyl-[acyl-carrier protein] isomerase: fabA; 3-hydroxyacyl-[acyl-carrier-protein] dehydratase: fabZ.
28) trans-Hexadec-2-enoyl-[acp] => Hexadecanoyl-[acp]. Hexadecanoyl-[acp] + NAD+ <=> trans-Hexadec-2-enoyl-[acp] + NADH + H+ (R04969, EC 1.3.1.9). Catalysed by enoyl-[acyl-carrier protein] reductase / trans-2-enoyl-CoA reductase (NAD+): RGQ13_05120.

[Reaction sequence 2 (genes listed for only part of it)]
1) Palmitoyl-CoA => trans-Hexadec-2-enoyl-CoA. Palmitoyl-CoA + FAD <=> trans-Hexadec-2-enoyl-CoA + FADH2 (R01279, EC 1.3.8.7, 1.3.8.8, 1.3.99.-). Catalysed by acyl-CoA dehydrogenase: RGQ13_06285, RGQ13_09540; long-chain-acyl-CoA dehydrogenase: RGQ13_07545, RGQ13_09290, RGQ13_09475, RGQ13_09505, RGQ13_09590; acyl-CoA dehydrogenase: fadE (RGQ13_07840).
2) trans-Hexadec-2-enoyl-CoA <=> (S)-3-Hydroxyhexadecanoyl-CoA. (S)-3-Hydroxyhexadecanoyl-CoA <=> trans-Hexadec-2-enoyl-CoA + H2O (R04738, EC 4.2.1.17). Catalysed by 3-hydroxyacyl-CoA dehydrogenase / enoyl-CoA hydratase / 3-hydroxybutyryl-CoA epimerase: fadJ (RGQ13_14205); 3-hydroxyacyl-CoA dehydrogenase / enoyl-CoA hydratase / 3-hydroxybutyryl-CoA epimerase / enoyl-CoA isomerase: fadB (RGQ13_16445).
3) (S)-3-Hydroxyhexadecanoyl-CoA <=> 3-Oxopalmitoyl-CoA. (S)-3-Hydroxyhexadecanoyl-CoA + NAD+ <=> 3-Oxopalmitoyl-CoA + NADH + H+ (R04737, EC 1.1.1.35). Catalysed by 3-hydroxyacyl-CoA dehydrogenase / enoyl-CoA hydratase / 3-hydroxybutyryl-CoA epimerase: fadJ; 3-hydroxyacyl-CoA dehydrogenase / enoyl-CoA hydratase / 3-hydroxybutyryl-CoA epimerase / enoyl-CoA isomerase: fadB.
4) 3-Oxopalmitoyl-CoA <=> Tetradecanoyl-CoA + Acetyl-CoA. Tetradecanoyl-CoA + Acetyl-CoA <=> CoA + 3-Oxopalmitoyl-CoA (R03991, EC 2.3.1.16). Catalysed by acetyl-CoA acyltransferase: fadI (RGQ13_14210), fadA (RGQ13_16440).
5) Tetradecanoyl-CoA => trans-Tetradec-2-enoyl-CoA. Tetradecanoyl-CoA + FAD <=> trans-Tetradec-2-enoyl-CoA + FADH2 (R03990, EC 1.3.8.7, 1.3.8.8, 1.3.99.-). Catalysed by acyl-CoA dehydrogenase: RGQ13_06285, RGQ13_09540; long-chain-acyl-CoA dehydrogenase: RGQ13_07545, RGQ13_09290, RGQ13_09475, RGQ13_09505, RGQ13_09590; acyl-CoA dehydrogenase: fadE.
6) trans-Tetradec-2-enoyl-CoA <=> (S)-3-Hydroxytetradecanoyl-CoA. (S)-3-Hydroxytetradecanoyl-CoA <=> trans-Tetradec-2-enoyl-CoA + H2O (R04740, EC 4.2.1.17). Catalysed by 3-hydroxyacyl-CoA dehydrogenase / enoyl-CoA hydratase / 3-hydroxybutyryl-CoA epimerase: fadJ; 3-hydroxyacyl-CoA dehydrogenase / enoyl-CoA hydratase / 3-hydroxybutyryl-CoA epimerase / enoyl-CoA isomerase: fadB.
7) (S)-3-Hydroxytetradecanoyl-CoA <=> 3-Oxotetradecanoyl-CoA. (S)-3-Hydroxytetradecanoyl-CoA + NAD+ <=> 3-Oxotetradecanoyl-CoA + NADH (R04739, EC 1.1.1.35). Catalysed by 3-hydroxyacyl-CoA dehydrogenase / enoyl-CoA hydratase / 3-hydroxybutyryl-CoA epimerase: fadJ; 3-hydroxyacyl-CoA dehydrogenase / enoyl-CoA hydratase / 3-hydroxybutyryl-CoA epimerase / enoyl-CoA isomerase: fadB.
8) 3-Oxotetradecanoyl-CoA <=> Lauroyl-CoA + Acetyl-CoA. Lauroyl-CoA + Acetyl-CoA <=> CoA + 3-Oxotetradecanoyl-CoA (R03858, EC 2.3.1.16). Catalysed by acetyl-CoA acyltransferase: fadI, fadA.
9) Lauroyl-CoA => 2-trans-Dodecenoyl-CoA. Lauroyl-CoA + FAD <=> 2-trans-Dodecenoyl-CoA + FADH2 (R03857, EC 1.3.8.7, 1.3.8.8, 1.3.99.-). Catalysed by acyl-CoA dehydrogenase: RGQ13_06285, RGQ13_09540; long-chain-acyl-CoA dehydrogenase: RGQ13_07545, RGQ13_09290, RGQ13_09475, RGQ13_09505, RGQ13_09590; acyl-CoA dehydrogenase: fadE.
10) 2-trans-Dodecenoyl-CoA <=> (S)-3-Hydroxydodecanoyl-CoA. (S)-3-Hydroxydodecanoyl-CoA <=> 2-trans-Dodecenoyl-CoA + H2O (R04170, EC 4.2.1.17). Catalysed by 3-hydroxyacyl-CoA dehydrogenase / enoyl-CoA hydratase / 3-hydroxybutyryl-CoA epimerase: fadJ; 3-hydroxyacyl-CoA dehydrogenase / enoyl-CoA hydratase / 3-hydroxybutyryl-CoA epimerase / enoyl-CoA isomerase: fadB.
11) (S)-3-Hydroxydodecanoyl-CoA <=> 3-Oxododecanoyl-CoA. (S)-3-Hydroxydodecanoyl-CoA + NAD+ <=> 3-Oxododecanoyl-CoA + NADH + H+ (R04741, EC 1.1.1.35). Catalysed by 3-hydroxyacyl-CoA dehydrogenase / enoyl-CoA hydratase / 3-hydroxybutyryl-CoA epimerase: fadJ; 3-hydroxyacyl-CoA dehydrogenase / enoyl-CoA hydratase / 3-hydroxybutyryl-CoA epimerase / enoyl-CoA isomerase: fadB.
12) 3-Oxododecanoyl-CoA <=> Decanoyl-CoA + Acetyl-CoA. Decanoyl-CoA + Acetyl-CoA <=> CoA + 3-Oxododecanoyl-CoA (R04742, EC 2.3.1.16). Catalysed by acetyl-CoA acyltransferase: fadI, fadA.
13) Decanoyl-CoA => trans-Dec-2-enoyl-CoA. Decanoyl-CoA + FAD <=> trans-Dec-2-enoyl-CoA + FADH2 (R04754, EC 1.3.8.7, 1.3.8.8, 1.3.99.-). Catalysed by acyl-CoA dehydrogenase: RGQ13_06285, RGQ13_09540; long-chain-acyl-CoA dehydrogenase: RGQ13_07545, RGQ13_09290, RGQ13_09475, RGQ13_09505, RGQ13_09590; acyl-CoA dehydrogenase: fadE.
14) trans-Dec-2-enoyl-CoA <=> (S)-Hydroxydecanoyl-CoA. (S)-Hydroxydecanoyl-CoA <=> trans-Dec-2-enoyl-CoA + H2O (R04744, EC 4.2.1.17). Catalysed by 3-hydroxyacyl-CoA dehydrogenase / enoyl-CoA hydratase / 3-hydroxybutyryl-CoA epimerase: fadJ; 3-hydroxyacyl-CoA dehydrogenase / enoyl-CoA hydratase / 3-hydroxybutyryl-CoA epimerase / enoyl-CoA isomerase: fadB.
15) (S)-Hydroxydecanoyl-CoA <=> 3-Oxodecanoyl-CoA. Reaction R04743.
16) 3-Oxodecanoyl-CoA <=> Octanoyl-CoA + Acetyl-CoA. Octanoyl-CoA + Acetyl-CoA <=> CoA + 3-Oxodecanoyl-CoA (R03778, EC 2.3.1.16). Catalysed by acetyl-CoA acyltransferase: fadI, fadA.
17) Octanoyl-CoA => trans-Oct-2-enoyl-CoA. Octanoyl-CoA + FAD <=> trans-Oct-2-enoyl-CoA + FADH2 (R03777, EC 1.3.8.7, 1.3.8.8, 1.3.99.-). Catalysed by acyl-CoA dehydrogenase: RGQ13_06285, RGQ13_09540; long-chain-acyl-CoA dehydrogenase: RGQ13_07545, RGQ13_09290, RGQ13_09475, RGQ13_09505, RGQ13_09590; acyl-CoA dehydrogenase: fadE.
18) trans-Oct-2-enoyl-CoA <=> (S)-3-Hydroxyoctanoyl-CoA. (S)-3-Hydroxyoctanoyl-CoA <=> trans-Oct-2-enoyl-CoA + H2O (R04746, EC 4.2.1.17). Catalysed by 3-hydroxyacyl-CoA dehydrogenase / enoyl-CoA hydratase / 3-hydroxybutyryl-CoA epimerase: fadJ; 3-hydroxyacyl-CoA dehydrogenase / enoyl-CoA hydratase / 3-hydroxybutyryl-CoA epimerase / enoyl-CoA isomerase: fadB.
19) (S)-3-Hydroxyoctanoyl-CoA <=> 3-Oxooctanoyl-CoA. (S)-3-Hydroxyoctanoyl-CoA + NAD+ <=> 3-Oxooctanoyl-CoA + NADH + H+ (R04745, EC 1.1.1.35). Catalysed by 3-hydroxyacyl-CoA dehydrogenase / enoyl-CoA hydratase / 3-hydroxybutyryl-CoA epimerase: fadJ; 3-hydroxyacyl-CoA dehydrogenase / enoyl-CoA hydratase / 3-hydroxybutyryl-CoA epimerase / enoyl-CoA isomerase: fadB.
20) 3-Oxooctanoyl-CoA <=> Hexanoyl-CoA + Acetyl-CoA. Hexanoyl-CoA + Acetyl-CoA <=> CoA + 3-Oxooctanoyl-CoA (R04747, EC 2.3.1.16). Catalysed by acetyl-CoA acyltransferase: fadI, fadA.
21) Hexanoyl-CoA => trans-Hex-2-enoyl-CoA. Hexanoyl-CoA + FAD <=> trans-Hex-2-enoyl-CoA + FADH2 (R04751, EC 1.3.8.1, 1.3.8.7, 1.3.8.8, 1.3.99.-). Catalysed by butyryl-CoA dehydrogenase: RGQ13_06245; acyl-CoA dehydrogenase: RGQ13_06285, RGQ13_09540; long-chain-acyl-CoA dehydrogenase: RGQ13_07545, RGQ13_09290, RGQ13_09475, RGQ13_09505, RGQ13_09590; acyl-CoA dehydrogenase: fadE.
22) trans-Hex-2-enoyl-CoA <=> (S)-Hydroxyhexanoyl-CoA. (S)-Hydroxyhexanoyl-CoA <=> trans-Hex-2-enoyl-CoA + H2O (R04749, EC 4.2.1.17). Catalysed by 3-hydroxyacyl-CoA dehydrogenase / enoyl-CoA hydratase / 3-hydroxybutyryl-CoA epimerase: fadJ; 3-hydroxyacyl-CoA dehydrogenase / enoyl-CoA hydratase / 3-hydroxybutyryl-CoA epimerase / enoyl-CoA isomerase: fadB.
23) (S)-Hydroxyhexanoyl-CoA <=> 3-Oxohexanoyl-CoA. (S)-Hydroxyhexanoyl-CoA + NAD+ <=> 3-Oxohexanoyl-CoA + NADH + H+ (R04748, EC 1.1.1.35). Catalysed by 3-hydroxyacyl-CoA dehydrogenase / enoyl-CoA hydratase / 3-hydroxybutyryl-CoA epimerase: fadJ; 3-hydroxyacyl-CoA dehydrogenase / enoyl-CoA hydratase / 3-hydroxybutyryl-CoA epimerase / enoyl-CoA isomerase: fadB.
24) 3-Oxohexanoyl-CoA <=> Butanoyl-CoA + Acetyl-CoA. Acetyl-CoA + Butanoyl-CoA <=> CoA + 3-Oxohexanoyl-CoA (R01177, EC 2.3.1.16, 2.3.1.9). Catalysed by acetyl-CoA C-acetyltransferase: RGQ13_06095, RGQ13_12595; acetyl-CoA acyltransferase: fadI, fadA.
25) Butanoyl-CoA <=> Crotonoyl-CoA. Butanoyl-CoA + FAD <=> FADH2 + Crotonoyl-CoA (R01175, EC 1.3.8.1, 1.3.8.7, 1.3.99.-). Catalysed by butyryl-CoA dehydrogenase: RGQ13_06245; acyl-CoA dehydrogenase: RGQ13_06285, RGQ13_09540; acyl-CoA dehydrogenase: fadE.
26) Crotonoyl-CoA <=> (S)-3-Hydroxybutanoyl-CoA. (S)-3-Hydroxybutanoyl-CoA <=> Crotonoyl-CoA + H2O (R03026, EC 4.2.1.17). Catalysed by 3-hydroxyacyl-CoA dehydrogenase / enoyl-CoA hydratase / 3-hydroxybutyryl-CoA epimerase: fadJ; 3-hydroxyacyl-CoA dehydrogenase / enoyl-CoA hydratase / 3-hydroxybutyryl-CoA epimerase / enoyl-CoA isomerase: fadB.
27) (S)-3-Hydroxybutanoyl-CoA <=> Acetoacetyl-CoA. (S)-3-Hydroxybutanoyl-CoA + NAD+ <=> Acetoacetyl-CoA + NADH + H+ (R01975, EC 1.1.1.35). Catalysed by 3-hydroxyacyl-CoA dehydrogenase / enoyl-CoA hydratase / 3-hydroxybutyryl-CoA epimerase: fadJ; 3-hydroxyacyl-CoA dehydrogenase / enoyl-CoA hydratase / 3-hydroxybutyryl-CoA epimerase / enoyl-CoA isomerase: fadB.
28) Acetoacetyl-CoA <=> Acetyl-CoA. 2 Acetyl-CoA <=> CoA + Acetoacetyl-CoA (R00238, EC 2.3.1.16, 2.3.1.9). Catalysed by acetyl-CoA C-acetyltransferase: RGQ13_06095, RGQ13_12595; acetyl-CoA acyltransferase: fadI, fadA.

[Reaction sequence 3 (genes listed for only part of it)]
1) Acetyl-CoA => Malonyl-CoA. ATP + Acetyl-CoA + HCO3- <=> ADP + Orthophosphate + Malonyl-CoA (R00742, EC 6.4.1.2). Catalysed by acetyl-CoA carboxylase, biotin carboxylase subunit: accC (RGQ13_17080); acetyl-CoA carboxylase carboxyl transferase subunit alpha: accA (RGQ13_06900); acetyl-CoA carboxylase carboxyl transferase subunit beta: accD (RGQ13_05765); acetyl-CoA carboxylase biotin carboxyl carrier protein: accB (RGQ13_17075).
2) Malonyl-CoA => Malonyl-[acyl-carrier protein]. Malonyl-CoA + Acyl-carrier protein <=> CoA + Malonyl-[acyl-carrier protein] (R01626, EC 2.3.1.39). Catalysed by [acyl-carrier-protein] S-malonyltransferase: fabD (RGQ13_11975).
3) From the substrate of step 1: Acetyl-CoA => Acetyl-[acyl-carrier protein]. Reaction R01624.
4) Acetyl-[acyl-carrier protein] + Malonyl-[acyl-carrier protein] => Acetoacetyl-[acp]. Reaction R04355 (fabB, fabF), as in step 1 of reaction sequence 1.
* Alternative to steps 3-4: Acetyl-CoA + Malonyl-[acyl-carrier protein] => Acetoacetyl-[acp]. Acetyl-CoA + Malonyl-[acyl-carrier protein] <=> Acetoacetyl-[acp] + CoA + CO2 (R10707, EC 2.3.1.180). Catalysed by 3-oxoacyl-[acyl-carrier-protein] synthase III: RGQ13_11980, RGQ13_15435.

[Further reactions]
* Hexadecanoic acid => Palmitoyl-CoA. ATP + Hexadecanoic acid + CoA <=> AMP + Palmitoyl-CoA + Diphosphate (R01280, EC 6.2.1.3). Catalysed by long-chain-fatty-acid---CoA ligase: RGQ13_05505, RGQ13_09700, fadD (RGQ13_12460).
* Hexadecanoyl-[acp] => 3-Oxostearoyl-[acp]. Hexadecanoyl-[acp] + Malonyl-[acyl-carrier protein] <=> 3-Oxostearoyl-[acp] + Acyl-carrier protein + CO2 (R07762, EC 2.3.1.179, 2.3.1.41). Catalysed by 3-oxoacyl-[acyl-carrier-protein] synthase I: fabB; 3-oxoacyl-[acyl-carrier-protein] synthase II: fabF.
* 3-Oxostearoyl-[acp] => (3R)-3-Hydroxyoctadecanoyl-[acyl-carrier protein]. 3-Oxostearoyl-[acp] + NADPH + H+ <=> (3R)-3-Hydroxyoctadecanoyl-[acyl-carrier protein] + NADP+ (R07763, EC 1.1.1.100). Catalysed by 3-oxoacyl-[acyl-carrier protein] reductase: RGQ13_09500, fabG, RGQ13_12570.
* (3R)-3-Hydroxyoctadecanoyl-[acyl-carrier protein] => (2E)-Octadecenoyl-[acp]. (3R)-3-Hydroxyoctadecanoyl-[acyl-carrier protein] <=> (2E)-Octadecenoyl-[acp] + H2O (R07764, EC 2.3.1.-, 4.2.1.-). Catalysed by 3-hydroxyacyl-[acyl-carrier-protein] dehydratase: fabZ.
* Links Stearoyl-CoA and Oleoyl-CoA. Stearoyl-CoA + 2 Ferrocytochrome b5 + Oxygen + 2 H+ <=> Oleoyl-CoA + 2 Ferricytochrome b5 + 2 H2O (R02222, EC 1.14.19.1). Catalysed by stearoyl-CoA desaturase (Delta-9 desaturase): RGQ13_17350.

This pathway is Fatty acid metabolism - Thalassotalea psychrophila.
KEGG pathway tpsy01212
Class: Pathway map

[Modules complete in this genome]
* beta-Oxidation, acyl-CoA synthesis (M00086)
* Fatty acid biosynthesis, initiation (M00082)
* Fatty acid biosynthesis, elongation (M00083)
* beta-Oxidation (M00087)
